One subsystem of Lactobacillus gasseri strain 494_LGAS (Tjmoutinho/Lactobacillus), a genome-scale metabolic model of Lactobacillus gasseri: 96 reactions and 91 genes.
The model file names no subsystems; reactions are grouped by the subsystem or pathway that their identifiers have in BiGG, VMH, KEGG or MetaCyc, so a group may be only a fragment of its pathway.

- 2 H+ [cytosol] + H2 [cytosol] + Ubiquinone-8 [cytosol] → 2 H+ [extracellular] + Ubiquinol-8 [cytosol]. hydrogenase (ubiquinone-8: 2 protons) (EC 1.18.99.1), encoded by 1596__SBML_DOT!SBML_DOT__peg_._1442 or 1596__SBML_DOT!SBML_DOT__peg_._1780.
- H2O [cytosol] + ATP [cytosol] + L-methionine R-oxide [extracellular] → ADP [cytosol] + Phosphate [cytosol] + H+ [cytosol] + L-methionine R-oxide [cytosol]. L-methionine R-oxide transport via ABC system, encoded by 1596__SBML_DOT!SBML_DOT__peg_._1893 and 1596__SBML_DOT!SBML_DOT__peg_._648.
- H2O [cytosol] + ATP [cytosol] + Pb [cytosol] → ADP [cytosol] + Phosphate [cytosol] + H+ [cytosol] + Pb [extracellular]. Lead (Pb+2) ABC transporter, encoded by 1596__SBML_DOT!SBML_DOT__peg_._2176 or 1596__SBML_DOT!SBML_DOT__peg_._2371.
- Glycine [extracellular] + H+ [extracellular] ⇌ Glycine [cytosol] + H+ [cytosol]. glycine transport in/out via proton symport (EC 2.A.3.1.-), encoded by 1596__SBML_DOT!SBML_DOT__peg_._2082 or 1596__SBML_DOT!SBML_DOT__peg_._2611 or 1596__SBML_DOT!SBML_DOT__peg_._2612 or 1596__SBML_DOT!SBML_DOT__peg_._64 or 1596__SBML_DOT!SBML_DOT__peg_._805.
- H2O [cytosol] + ATP [cytosol] + L-alanylglycine [extracellular] → ADP [cytosol] + Phosphate [cytosol] + H+ [cytosol] + L-alanylglycine [cytosol]. oligopeptide-transporting ATPase (EC 3.6.3.23, 3.A.1.5.-), encoded by 1596__SBML_DOT!SBML_DOT__peg_._1542 or 1596__SBML_DOT!SBML_DOT__peg_._1540 or 1596__SBML_DOT!SBML_DOT__peg_._1543 or (1596__SBML_DOT!SBML_DOT__peg_._1538 or 1596__SBML_DOT!SBML_DOT__peg_._1539 or 1596__SBML_DOT!SBML_DOT__peg_._2360 or 1596__SBML_DOT!SBML_DOT__peg_._2448).
- H2O [cytosol] + ATP [cytosol] + ala-L-Thr-L [extracellular] → ADP [cytosol] + Phosphate [cytosol] + H+ [cytosol] + ala-L-Thr-L [cytosol]. Dipeptide transport via ABC system (ala-thr) (EC 3.A.1.5.-), encoded by 1596__SBML_DOT!SBML_DOT__peg_._1542 or 1596__SBML_DOT!SBML_DOT__peg_._1540 or 1596__SBML_DOT!SBML_DOT__peg_._1543 or (1596__SBML_DOT!SBML_DOT__peg_._1538 or 1596__SBML_DOT!SBML_DOT__peg_._1539 or 1596__SBML_DOT!SBML_DOT__peg_._2360 or 1596__SBML_DOT!SBML_DOT__peg_._2448).
- H2O [cytosol] + ATP [cytosol] + ala-L-glu-L [extracellular] → ADP [cytosol] + Phosphate [cytosol] + H+ [cytosol] + ala-L-glu-L [cytosol]. Dipeptide transport via ABC system (ala-glu) (EC 3.A.1.5.-), encoded by 1596__SBML_DOT!SBML_DOT__peg_._1542 or 1596__SBML_DOT!SBML_DOT__peg_._1540 or 1596__SBML_DOT!SBML_DOT__peg_._1543 or (1596__SBML_DOT!SBML_DOT__peg_._1538 or 1596__SBML_DOT!SBML_DOT__peg_._1539 or 1596__SBML_DOT!SBML_DOT__peg_._2360 or 1596__SBML_DOT!SBML_DOT__peg_._2448).
- Phosphoenolpyruvate [cytosol] + Salicin [extracellular] ⇌ Pyruvate [cytosol] + Salicin-6P [cytosol]. salicin transport via PEP:Pyr PTS, encoded by (1596__SBML_DOT!SBML_DOT__peg_._2390 or 1596__SBML_DOT!SBML_DOT__peg_._2444 or 1596__SBML_DOT!SBML_DOT__peg_._2956 or 1596__SBML_DOT!SBML_DOT__peg_._347 or 1596__SBML_DOT!SBML_DOT__peg_._366) and (1596__SBML_DOT!SBML_DOT__peg_._2390 or 1596__SBML_DOT!SBML_DOT__peg_._2444 or 1596__SBML_DOT!SBML_DOT__peg_._2956 or 1596__SBML_DOT!SBML_DOT__peg_._347 or 1596__SBML_DOT!SBML_DOT__peg_._366) and (1596__SBML_DOT!SBML_DOT__peg_._2390 or 1596__SBML_DOT!SBML_DOT__peg_._2444 or 1596__SBML_DOT!SBML_DOT__peg_._2956 or 1596__SBML_DOT!SBML_DOT__peg_._347 or 1596__SBML_DOT!SBML_DOT__peg_._366) and 1596__SBML_DOT!SBML_DOT__peg_._1606.
- Phosphoenolpyruvate [cytosol] + GLUM [extracellular] ⇌ Pyruvate [cytosol] + D-Glucosamine phosphate [cytosol]. D-glucosamine transport via PEP:Pyr PTS, encoded by 1596__SBML_DOT!SBML_DOT__peg_._1606.
- Phosphoenolpyruvate [cytosol] + D-Fructose [extracellular] ⇌ Pyruvate [cytosol] + D-fructose-1-phosphate [cytosol]. D-fructose transport via PEP:Pyr PTS, encoded by (1596__SBML_DOT!SBML_DOT__peg_._1692 or 1596__SBML_DOT!SBML_DOT__peg_._51 or 1596__SBML_DOT!SBML_DOT__peg_._52 or 1596__SBML_DOT!SBML_DOT__peg_._907) and (1596__SBML_DOT!SBML_DOT__peg_._1692 or 1596__SBML_DOT!SBML_DOT__peg_._51 or 1596__SBML_DOT!SBML_DOT__peg_._52 or 1596__SBML_DOT!SBML_DOT__peg_._907) and (1596__SBML_DOT!SBML_DOT__peg_._1692 or 1596__SBML_DOT!SBML_DOT__peg_._51 or 1596__SBML_DOT!SBML_DOT__peg_._52 or 1596__SBML_DOT!SBML_DOT__peg_._907) and 1596__SBML_DOT!SBML_DOT__peg_._1606.
- Phosphoenolpyruvate [cytosol] + D-Mannitol [extracellular] ⇌ Pyruvate [cytosol] + D-mannitol-1-phosphate [cytosol]. mannitol transport via PEP:Pyr PTS, encoded by 1596__SBML_DOT!SBML_DOT__peg_._1606.
- Phosphoenolpyruvate [cytosol] + Maltose [extracellular] ⇌ Pyruvate [cytosol] + maltose-6-phosphate [cytosol]. maltose transport via PEP:Pyr PTS, encoded by 1596__SBML_DOT!SBML_DOT__peg_._1606.
- Phosphoenolpyruvate [cytosol] + Sucrose [extracellular] ⇌ Pyruvate [cytosol] + 6-Phosphosucrose [cytosol]. sucrose transport via PEP:Pyr PTS, encoded by (1596__SBML_DOT!SBML_DOT__peg_._1972 or 1596__SBML_DOT!SBML_DOT__peg_._2271) and (1596__SBML_DOT!SBML_DOT__peg_._1972 or 1596__SBML_DOT!SBML_DOT__peg_._2271) and 1596__SBML_DOT!SBML_DOT__peg_._1606.
- Phosphoenolpyruvate [cytosol] + Dulcose [extracellular] ⇌ Pyruvate [cytosol] + Galactitol 1-phosphate [cytosol]. Galactitol transport via PEP:Pyr PTS, encoded by (1596__SBML_DOT!SBML_DOT__peg_._1304 or 1596__SBML_DOT!SBML_DOT__peg_._3162) and 1596__SBML_DOT!SBML_DOT__peg_._1606.
- Phosphoenolpyruvate [cytosol] + N-Acetyl-D-glucosamine [extracellular] ⇌ Pyruvate [cytosol] + N-Acetyl-D-glucosamine 6-phosphate [cytosol]. N-Acetyl-D-glucosamine transport via PEP:Pyr PTS, encoded by 1596__SBML_DOT!SBML_DOT__peg_._1606.
- Phosphoenolpyruvate [cytosol] + Ursin [extracellular] ⇌ Pyruvate [cytosol] + Arbutin-6P [cytosol]. arbutin transport via PEP:Pyr PTS, encoded by (1596__SBML_DOT!SBML_DOT__peg_._2390 or 1596__SBML_DOT!SBML_DOT__peg_._2444 or 1596__SBML_DOT!SBML_DOT__peg_._2956 or 1596__SBML_DOT!SBML_DOT__peg_._347 or 1596__SBML_DOT!SBML_DOT__peg_._366) and (1596__SBML_DOT!SBML_DOT__peg_._2390 or 1596__SBML_DOT!SBML_DOT__peg_._2444 or 1596__SBML_DOT!SBML_DOT__peg_._2956 or 1596__SBML_DOT!SBML_DOT__peg_._347 or 1596__SBML_DOT!SBML_DOT__peg_._366) and (1596__SBML_DOT!SBML_DOT__peg_._2390 or 1596__SBML_DOT!SBML_DOT__peg_._2444 or 1596__SBML_DOT!SBML_DOT__peg_._2956 or 1596__SBML_DOT!SBML_DOT__peg_._347 or 1596__SBML_DOT!SBML_DOT__peg_._366) and 1596__SBML_DOT!SBML_DOT__peg_._1606.
- Phosphoenolpyruvate [cytosol] + LACT [extracellular] ⇌ Pyruvate [cytosol] + Lactose-6-phosphate [cytosol]. Lactose transport via PEP:Pyr PTS, encoded by (1596__SBML_DOT!SBML_DOT__peg_._1982 or 1596__SBML_DOT!SBML_DOT__peg_._763) or (1596__SBML_DOT!SBML_DOT__peg_._1981 or 1596__SBML_DOT!SBML_DOT__peg_._762) or (1596__SBML_DOT!SBML_DOT__peg_._1982 or 1596__SBML_DOT!SBML_DOT__peg_._763).
- Phosphoenolpyruvate [cytosol] + Sorbitol [extracellular] ⇌ Pyruvate [cytosol] + Sorbitol 6-phosphate [cytosol]. D-sorbitol transport via PEP:Pyr PTS, encoded by 1596__SBML_DOT!SBML_DOT__peg_._1606.
- Phosphoenolpyruvate [cytosol] + D-Mannose [extracellular] ⇌ Pyruvate [cytosol] + D-mannose-6-phosphate [cytosol]. D-mannose transport via PEP:Pyr PTS, encoded by (1596__SBML_DOT!SBML_DOT__peg_._1277 or 1596__SBML_DOT!SBML_DOT__peg_._2923) or ((1596__SBML_DOT!SBML_DOT__peg_._1279 or 1596__SBML_DOT!SBML_DOT__peg_._2820) and (1596__SBML_DOT!SBML_DOT__peg_._1279 or 1596__SBML_DOT!SBML_DOT__peg_._2820 or 1596__SBML_DOT!SBML_DOT__peg_._781) and 1596__SBML_DOT!SBML_DOT__peg_._1278 and 1596__SBML_DOT!SBML_DOT__peg_._1606).
- D-Glucose [extracellular] + Phosphoenolpyruvate [cytosol] ⇌ Pyruvate [cytosol] + D-glucose-6-phosphate [cytosol]. D-glucose transport via PEP:Pyr PTS, encoded by 1596__SBML_DOT!SBML_DOT__peg_._1606.
- Phosphoenolpyruvate [cytosol] + TRHL [extracellular] ⇌ Pyruvate [cytosol] + Trehalose 6-phosphate [cytosol]. trehalose transport via PEP:Pyr PTS, encoded by (1596__SBML_DOT!SBML_DOT__peg_._1528 or 1596__SBML_DOT!SBML_DOT__peg_._2774 or 1596__SBML_DOT!SBML_DOT__peg_._3016 or 1596__SBML_DOT!SBML_DOT__peg_._806) and (1596__SBML_DOT!SBML_DOT__peg_._1528 or 1596__SBML_DOT!SBML_DOT__peg_._2774 or 1596__SBML_DOT!SBML_DOT__peg_._3016 or 1596__SBML_DOT!SBML_DOT__peg_._806) and 1596__SBML_DOT!SBML_DOT__peg_._1606.
- Phosphoenolpyruvate [cytosol] + CELB [extracellular] ⇌ Pyruvate [cytosol] + cellobiose 6-phoshate [cytosol]. cellobiose transport via PEP:Pyr PTS, encoded by ((1596__SBML_DOT!SBML_DOT__peg_._1574 or 1596__SBML_DOT!SBML_DOT__peg_._2285 or 1596__SBML_DOT!SBML_DOT__peg_._2293 or 1596__SBML_DOT!SBML_DOT__peg_._2306 or 1596__SBML_DOT!SBML_DOT__peg_._255 or 1596__SBML_DOT!SBML_DOT__peg_._273 or 1596__SBML_DOT!SBML_DOT__peg_._3237 or 1596__SBML_DOT!SBML_DOT__peg_._3356 or 1596__SBML_DOT!SBML_DOT__peg_._362 or 1596__SBML_DOT!SBML_DOT__peg_._538 or 1596__SBML_DOT!SBML_DOT__peg_._685) and 1596__SBML_DOT!SBML_DOT__peg_._2290) or 1596__SBML_DOT!SBML_DOT__peg_._2292.
- H2O [cytosol] + ATP [cytosol] + Cd2+ [cytosol] → ADP [cytosol] + Phosphate [cytosol] + H+ [cytosol] + Cd2+ [extracellular]. Cadmium-translocating P-type ATPase (EC 3.6.3.3, 3.6.3.46, 3.A.3.-.-), encoded by 1596__SBML_DOT!SBML_DOT__peg_._2176 or 1596__SBML_DOT!SBML_DOT__peg_._2371.
- H2O [cytosol] + ATP [cytosol] + Glycerol-3-phosphate [extracellular] → ADP [cytosol] + Phosphate [cytosol] + H+ [cytosol] + Glycerol-3-phosphate [cytosol]. ATP phosphohydrolase (glycerol-3-phosphate-importing) (EC 3.6.3.20, 7.6.2.j), encoded by 1596__SBML_DOT!SBML_DOT__peg_._1769.
- H2O [cytosol] → H2O [extracellular]. H2Ot5, no gene assigned.
- H2O [cytosol] + ATP [cytosol] + Cys-Gly [extracellular] → ADP [cytosol] + Phosphate [cytosol] + H+ [cytosol] + Cys-Gly [cytosol]. oligopeptide-transporting ATPase (EC 3.6.3.23, 3.A.1.5.-), encoded by 1596__SBML_DOT!SBML_DOT__peg_._1542 or 1596__SBML_DOT!SBML_DOT__peg_._1540 or 1596__SBML_DOT!SBML_DOT__peg_._1543 or (1596__SBML_DOT!SBML_DOT__peg_._1538 or 1596__SBML_DOT!SBML_DOT__peg_._1539 or 1596__SBML_DOT!SBML_DOT__peg_._2360 or 1596__SBML_DOT!SBML_DOT__peg_._2448).
- L-Arginine [extracellular] + Ornithine [cytosol] ⇌ L-Arginine [cytosol] + Ornithine [extracellular]. arginine/ornithine antiporter, encoded by 1596__SBML_DOT!SBML_DOT__peg_._1202 or 1596__SBML_DOT!SBML_DOT__peg_._3168.
- H2O [cytosol] + ATP [cytosol] + Gly-Met [extracellular] → ADP [cytosol] + Phosphate [cytosol] + H+ [cytosol] + Gly-Met [cytosol]. oligopeptide-transporting ATPase (EC 3.6.3.23, 3.A.1.5.-), encoded by 1596__SBML_DOT!SBML_DOT__peg_._1542 or 1596__SBML_DOT!SBML_DOT__peg_._1540 or 1596__SBML_DOT!SBML_DOT__peg_._1543 or (1596__SBML_DOT!SBML_DOT__peg_._1538 or 1596__SBML_DOT!SBML_DOT__peg_._1539 or 1596__SBML_DOT!SBML_DOT__peg_._2360 or 1596__SBML_DOT!SBML_DOT__peg_._2448).
- H2O [cytosol] + ATP [cytosol] + Phosphate [extracellular] ⇌ ADP [cytosol] + 2 Phosphate [cytosol] + H+ [cytosol]. phosphate-transporting ATPase (EC 3.6.3.27, 3.A.1.7.-, 7.3.2.1), encoded by (1596__SBML_DOT!SBML_DOT__peg_._1204 or 1596__SBML_DOT!SBML_DOT__peg_._1205 or 1596__SBML_DOT!SBML_DOT__peg_._1494) and 1596__SBML_DOT!SBML_DOT__peg_._1491 and 1596__SBML_DOT!SBML_DOT__peg_._1492 and 1596__SBML_DOT!SBML_DOT__peg_._1493.
- H2O [cytosol] + ATP [cytosol] + L-Methionine [extracellular] → ADP [cytosol] + Phosphate [cytosol] + L-Methionine [cytosol] + H+ [cytosol]. nonpolar-amino-acid-transporting ATPase (EC 3.6.3.22), encoded by 1596__SBML_DOT!SBML_DOT__peg_._1893 and 1596__SBML_DOT!SBML_DOT__peg_._648.
- 0.5 O2 [cytosol] + 2.5 H+ [cytosol] + Ubiquinol-8 [cytosol] → H2O [cytosol] + 2.5 H+ [extracellular] + Ubiquinone-8 [cytosol]. cytochrome oxidase bo3 (ubiquinol-8: 2.5 protons), encoded by (1596__SBML_DOT!SBML_DOT__peg_._1442 or 1596__SBML_DOT!SBML_DOT__peg_._1780) and 1596__SBML_DOT!SBML_DOT__peg_._1781.
- H2O [cytosol] + ATP [cytosol] + Zn2+ [extracellular] → ADP [cytosol] + Phosphate [cytosol] + Zn2+ [cytosol] + H+ [cytosol]. zinc transport via ABC system (EC 3.A.1.15.-, 7.2.2.s), encoded by 1596__SBML_DOT!SBML_DOT__peg_._2224.
- H2O [cytosol] + ATP [cytosol] + ala-L-asp-L [extracellular] → ADP [cytosol] + Phosphate [cytosol] + H+ [cytosol] + ala-L-asp-L [cytosol]. oligopeptide-transporting ATPase (EC 3.6.3.23, 3.A.1.5.-), encoded by 1596__SBML_DOT!SBML_DOT__peg_._1542 or 1596__SBML_DOT!SBML_DOT__peg_._1540 or 1596__SBML_DOT!SBML_DOT__peg_._1543 or (1596__SBML_DOT!SBML_DOT__peg_._1538 or 1596__SBML_DOT!SBML_DOT__peg_._1539 or 1596__SBML_DOT!SBML_DOT__peg_._2360 or 1596__SBML_DOT!SBML_DOT__peg_._2448).
- H2O [cytosol] + ATP [cytosol] + Gly-Phe [extracellular] → ADP [cytosol] + Phosphate [cytosol] + H+ [cytosol] + Gly-Phe [cytosol]. Gly-Phe ABC transporters (EC 3.A.1.5.-), encoded by 1596__SBML_DOT!SBML_DOT__peg_._1542 or 1596__SBML_DOT!SBML_DOT__peg_._1540 or 1596__SBML_DOT!SBML_DOT__peg_._1543 or (1596__SBML_DOT!SBML_DOT__peg_._1538 or 1596__SBML_DOT!SBML_DOT__peg_._1539 or 1596__SBML_DOT!SBML_DOT__peg_._2360 or 1596__SBML_DOT!SBML_DOT__peg_._2448).
- H+ [extracellular] + D-Serine [extracellular] ⇌ H+ [cytosol] + D-Serine [cytosol]. D-serine transport via proton symport (EC 2.A.3.1.-), encoded by 1596__SBML_DOT!SBML_DOT__peg_._2082 or 1596__SBML_DOT!SBML_DOT__peg_._2611 or 1596__SBML_DOT!SBML_DOT__peg_._2612 or 1596__SBML_DOT!SBML_DOT__peg_._64 or 1596__SBML_DOT!SBML_DOT__peg_._805.
- L-Glutamate [extracellular] + GABA [cytosol] ⇌ L-Glutamate [cytosol] + GABA [extracellular]. 4-aminobutyrate/glutamate antiport, encoded by 1596__SBML_DOT!SBML_DOT__peg_._1500.
- L-Serine [extracellular] + H+ [extracellular] ⇌ L-Serine [cytosol] + H+ [cytosol]. SERt2 (EC 2.A.42.-.-), encoded by 1596__SBML_DOT!SBML_DOT__peg_._2082 or 1596__SBML_DOT!SBML_DOT__peg_._2611 or 1596__SBML_DOT!SBML_DOT__peg_._2612 or 1596__SBML_DOT!SBML_DOT__peg_._64 or 1596__SBML_DOT!SBML_DOT__peg_._805.
- H2O [cytosol] + ATP [cytosol] + D-Methionine [extracellular] → ADP [cytosol] + Phosphate [cytosol] + H+ [cytosol] + D-Methionine [cytosol]. D-methionine transport via ABC system (EC 7.4.2.j), encoded by 1596__SBML_DOT!SBML_DOT__peg_._1893 and 1596__SBML_DOT!SBML_DOT__peg_._648.
- H2O [cytosol] + ATP [cytosol] + Butyro-betaine [extracellular] → ADP [cytosol] + Phosphate [cytosol] + H+ [cytosol] + Butyro-betaine [cytosol]. Butyro-betaine ABC transport, encoded by 1596__SBML_DOT!SBML_DOT__peg_._1064 and 1596__SBML_DOT!SBML_DOT__peg_._1064 and 1596__SBML_DOT!SBML_DOT__peg_._1065.
- H2O [cytosol] + ATP [cytosol] + Gly-Cys [extracellular] → ADP [cytosol] + Phosphate [cytosol] + H+ [cytosol] + Gly-Cys [cytosol]. Gly-Cys ABC transporters (EC 3.A.1.5.-), encoded by 1596__SBML_DOT!SBML_DOT__peg_._1542 or 1596__SBML_DOT!SBML_DOT__peg_._1540 or 1596__SBML_DOT!SBML_DOT__peg_._1543 or (1596__SBML_DOT!SBML_DOT__peg_._1538 or 1596__SBML_DOT!SBML_DOT__peg_._1539 or 1596__SBML_DOT!SBML_DOT__peg_._2360 or 1596__SBML_DOT!SBML_DOT__peg_._2448).
- H+ [extracellular] + XAN [extracellular] ⇌ H+ [cytosol] + XAN [cytosol]. Xanthine ion-coupled transport (EC 2.A.40.-.-), encoded by 1596__SBML_DOT!SBML_DOT__peg_._1520.
- H2O [cytosol] + ATP [cytosol] + Gly-Gln [extracellular] → ADP [cytosol] + Phosphate [cytosol] + H+ [cytosol] + Gly-Gln [cytosol]. oligopeptide-transporting ATPase (EC 3.6.3.23, 3.A.1.5.-), encoded by 1596__SBML_DOT!SBML_DOT__peg_._1542 or 1596__SBML_DOT!SBML_DOT__peg_._1540 or 1596__SBML_DOT!SBML_DOT__peg_._1543 or (1596__SBML_DOT!SBML_DOT__peg_._1538 or 1596__SBML_DOT!SBML_DOT__peg_._1539 or 1596__SBML_DOT!SBML_DOT__peg_._2360 or 1596__SBML_DOT!SBML_DOT__peg_._2448).
- H+ [extracellular] + D-Alanine [extracellular] ⇌ H+ [cytosol] + D-Alanine [cytosol]. D-alanine transport via proton symport (EC 2.A.3.1.-), encoded by (1596__SBML_DOT!SBML_DOT__peg_._2082 or 1596__SBML_DOT!SBML_DOT__peg_._2611 or 1596__SBML_DOT!SBML_DOT__peg_._2612 or 1596__SBML_DOT!SBML_DOT__peg_._64 or 1596__SBML_DOT!SBML_DOT__peg_._805) or (1596__SBML_DOT!SBML_DOT__peg_._2082 or 1596__SBML_DOT!SBML_DOT__peg_._2611 or 1596__SBML_DOT!SBML_DOT__peg_._2612 or 1596__SBML_DOT!SBML_DOT__peg_._64 or 1596__SBML_DOT!SBML_DOT__peg_._805).
- L-Malate [extracellular] + Na+ [extracellular] ⇌ L-Malate [cytosol] + Na+ [cytosol]. Na+/malate symporter, encoded by 1596__SBML_DOT!SBML_DOT__peg_._1978.
- H+ [extracellular] + L-Malate [extracellular] ⇌ H+ [cytosol] + L-Malate [cytosol]. Maltose permease MAL31 (EC 2.A.56.-.-), encoded by 1596__SBML_DOT!SBML_DOT__peg_._1978.
- H2O [cytosol] + ATP [cytosol] + BET [extracellular] → ADP [cytosol] + Phosphate [cytosol] + H+ [cytosol] + BET [cytosol]. Glycine betaine transport via ABC system (EC 3.A.1.12.-), encoded by (1596__SBML_DOT!SBML_DOT__peg_._1064 and 1596__SBML_DOT!SBML_DOT__peg_._1064 and 1596__SBML_DOT!SBML_DOT__peg_._1065) or 1596__SBML_DOT!SBML_DOT__peg_._1065.
- H2O [cytosol] + ATP [cytosol] + Gly-Tyr [extracellular] → ADP [cytosol] + Phosphate [cytosol] + H+ [cytosol] + Gly-Tyr [cytosol]. Gly-Try ABC transporters (EC 3.A.1.5.-), encoded by 1596__SBML_DOT!SBML_DOT__peg_._1542 or 1596__SBML_DOT!SBML_DOT__peg_._1540 or 1596__SBML_DOT!SBML_DOT__peg_._1543 or (1596__SBML_DOT!SBML_DOT__peg_._1538 or 1596__SBML_DOT!SBML_DOT__peg_._1539 or 1596__SBML_DOT!SBML_DOT__peg_._2360 or 1596__SBML_DOT!SBML_DOT__peg_._2448).
- H2O [cytosol] + ATP [cytosol] + fe3 [extracellular] → ADP [cytosol] + Phosphate [cytosol] + H+ [cytosol] + fe3 [cytosol]. ATP phosphohydrolase (ferric-ion-transporting) (EC 3.6.3.30, 7.2.2.e), no gene assigned.
- H+ [cytosol] + Na+ [extracellular] ⇌ H+ [extracellular] + Na+ [cytosol]. Proton sodium antiport, encoded by (1596__SBML_DOT!SBML_DOT__peg_._2651 or 1596__SBML_DOT!SBML_DOT__peg_._326 or 1596__SBML_DOT!SBML_DOT__peg_._900) or (1596__SBML_DOT!SBML_DOT__peg_._2651 or 1596__SBML_DOT!SBML_DOT__peg_._326 or 1596__SBML_DOT!SBML_DOT__peg_._900).
- Co2+ [cytosol] ⇌ Co2+ [extracellular]. cobalt transport in/out via permease (no H+), encoded by 1596__SBML_DOT!SBML_DOT__peg_._2214.
- H2O [cytosol] + ATP [cytosol] + ARSENOBETAINE [extracellular] → ADP [cytosol] + Phosphate [cytosol] + H+ [cytosol] + ARSENOBETAINE [cytosol]. arsenobetaine transport in via ABC system, encoded by 1596__SBML_DOT!SBML_DOT__peg_._1064 and 1596__SBML_DOT!SBML_DOT__peg_._1064 and 1596__SBML_DOT!SBML_DOT__peg_._1065.
- H2O [cytosol] + ATP [cytosol] + L-Methionine S-oxide [extracellular] → ADP [cytosol] + Phosphate [cytosol] + H+ [cytosol] + L-Methionine S-oxide [cytosol]. L-methionine S-oxide transport via ABC system, encoded by 1596__SBML_DOT!SBML_DOT__peg_._1893 and 1596__SBML_DOT!SBML_DOT__peg_._648.
- 2-Oxoglutarate [extracellular] + H+ [extracellular] ⇌ 2-Oxoglutarate [cytosol] + H+ [cytosol]. Transport of a-ketoglutarate, extracellular (EC 2.A.1.6.-), encoded by 1596__SBML_DOT!SBML_DOT__peg_._1978.
- H2O [cytosol] + ATP [cytosol] + Hg2+ [cytosol] → ADP [cytosol] + Phosphate [cytosol] + H+ [cytosol] + Hg2+ [extracellular]. Mercury (Hg+2) ABC transporter, encoded by 1596__SBML_DOT!SBML_DOT__peg_._2176 or 1596__SBML_DOT!SBML_DOT__peg_._2371.
- H2O [cytosol] + ATP [cytosol] + Ala-Leu [extracellular] → ADP [cytosol] + Phosphate [cytosol] + H+ [cytosol] + Ala-Leu [cytosol]. oligopeptide-transporting ATPase (EC 3.6.3.23, 3.A.1.5.-), encoded by 1596__SBML_DOT!SBML_DOT__peg_._1542 or 1596__SBML_DOT!SBML_DOT__peg_._1540 or 1596__SBML_DOT!SBML_DOT__peg_._1543 or (1596__SBML_DOT!SBML_DOT__peg_._1538 or 1596__SBML_DOT!SBML_DOT__peg_._1539 or 1596__SBML_DOT!SBML_DOT__peg_._2360 or 1596__SBML_DOT!SBML_DOT__peg_._2448).
- H2O [cytosol] + ATP [cytosol] + gly-asp-L [extracellular] → ADP [cytosol] + Phosphate [cytosol] + H+ [cytosol] + gly-asp-L [cytosol]. oligopeptide-transporting ATPase (EC 3.6.3.23), encoded by 1596__SBML_DOT!SBML_DOT__peg_._1542 or 1596__SBML_DOT!SBML_DOT__peg_._1540 or 1596__SBML_DOT!SBML_DOT__peg_._1543 or (1596__SBML_DOT!SBML_DOT__peg_._1538 or 1596__SBML_DOT!SBML_DOT__peg_._1539 or 1596__SBML_DOT!SBML_DOT__peg_._2360 or 1596__SBML_DOT!SBML_DOT__peg_._2448).
- 0.5 O2 [cytosol] + 2 H+ [cytosol] + Menaquinol 8 [cytosol] → H2O [cytosol] + 2 H+ [extracellular] + Menaquinone 8 [cytosol]. cytochrome oxidase bd (menaquinol-8: 2 protons), encoded by (1596__SBML_DOT!SBML_DOT__peg_._1442 or 1596__SBML_DOT!SBML_DOT__peg_._1780) or 1596__SBML_DOT!SBML_DOT__peg_._1781.
- H2O [cytosol] + ATP [cytosol] + D-Ribose [extracellular] → ADP [cytosol] + Phosphate [cytosol] + H+ [cytosol] + D-Ribose [cytosol]. monosaccharide-transporting ATPase (EC 3.6.3.17), encoded by 1596__SBML_DOT!SBML_DOT__peg_._1527 or 1596__SBML_DOT!SBML_DOT__peg_._1686 or 1596__SBML_DOT!SBML_DOT__peg_._230.
- H+ [extracellular] + HYXN [extracellular] ⇌ H+ [cytosol] + HYXN [cytosol]. Hypoxanthine ion-coupled transport, encoded by 1596__SBML_DOT!SBML_DOT__peg_._1101 or 1596__SBML_DOT!SBML_DOT__peg_._1102 or 1596__SBML_DOT!SBML_DOT__peg_._1104 or 1596__SBML_DOT!SBML_DOT__peg_._1843 or 1596__SBML_DOT!SBML_DOT__peg_._3180.
- H2O [cytosol] + ATP [cytosol] + crotonobetaine [extracellular] → ADP [cytosol] + Phosphate [cytosol] + H+ [cytosol] + crotonobetaine [cytosol]. Crotono-betaine ABC transport, encoded by 1596__SBML_DOT!SBML_DOT__peg_._1064 and 1596__SBML_DOT!SBML_DOT__peg_._1064 and 1596__SBML_DOT!SBML_DOT__peg_._1065.
- H2O [cytosol] + ATP [cytosol] + gly-pro-L [extracellular] → ADP [cytosol] + Phosphate [cytosol] + H+ [cytosol] + gly-pro-L [cytosol]. Dipeptide transport via ABC system (gly-pro-L) (EC 3.A.1.5.-), encoded by 1596__SBML_DOT!SBML_DOT__peg_._1542 or 1596__SBML_DOT!SBML_DOT__peg_._1540 or 1596__SBML_DOT!SBML_DOT__peg_._1543 or (1596__SBML_DOT!SBML_DOT__peg_._1538 or 1596__SBML_DOT!SBML_DOT__peg_._1539 or 1596__SBML_DOT!SBML_DOT__peg_._2360 or 1596__SBML_DOT!SBML_DOT__peg_._2448).
- H2O [cytosol] + ATP [cytosol] + Gly-Leu [extracellular] → ADP [cytosol] + Phosphate [cytosol] + H+ [cytosol] + Gly-Leu [cytosol]. Gly-Leu ABC transporters (EC 3.A.1.5.-), encoded by 1596__SBML_DOT!SBML_DOT__peg_._1542 or 1596__SBML_DOT!SBML_DOT__peg_._1540 or 1596__SBML_DOT!SBML_DOT__peg_._1543 or (1596__SBML_DOT!SBML_DOT__peg_._1538 or 1596__SBML_DOT!SBML_DOT__peg_._1539 or 1596__SBML_DOT!SBML_DOT__peg_._2360 or 1596__SBML_DOT!SBML_DOT__peg_._2448).
- O2 [extracellular] ⇌ O2 [cytosol]. O2 transport via diffusion, no gene assigned.
- H2O [cytosol] + ATP [cytosol] + gly-glu-L [extracellular] → ADP [cytosol] + Phosphate [cytosol] + H+ [cytosol] + gly-glu-L [cytosol]. Dipeptide transport via ABC system (gly-glu), encoded by 1596__SBML_DOT!SBML_DOT__peg_._1542 or 1596__SBML_DOT!SBML_DOT__peg_._1540 or 1596__SBML_DOT!SBML_DOT__peg_._1543 or (1596__SBML_DOT!SBML_DOT__peg_._1538 or 1596__SBML_DOT!SBML_DOT__peg_._1539 or 1596__SBML_DOT!SBML_DOT__peg_._2360 or 1596__SBML_DOT!SBML_DOT__peg_._2448).
- H2O [cytosol] + ATP [cytosol] + Ala-Gln [extracellular] → ADP [cytosol] + Phosphate [cytosol] + H+ [cytosol] + Ala-Gln [cytosol]. oligopeptide-transporting ATPase (EC 3.6.3.23, 3.A.1.5.-), encoded by 1596__SBML_DOT!SBML_DOT__peg_._1542 or 1596__SBML_DOT!SBML_DOT__peg_._1540 or 1596__SBML_DOT!SBML_DOT__peg_._1543 or (1596__SBML_DOT!SBML_DOT__peg_._1538 or 1596__SBML_DOT!SBML_DOT__peg_._1539 or 1596__SBML_DOT!SBML_DOT__peg_._2360 or 1596__SBML_DOT!SBML_DOT__peg_._2448).
- H+ [extracellular] + Uracil [extracellular] ⇌ H+ [cytosol] + Uracil [cytosol]. Uracil permease (EC 2.A.40.-.-), encoded by 1596__SBML_DOT!SBML_DOT__peg_._341 or 1596__SBML_DOT!SBML_DOT__peg_._391 or 1596__SBML_DOT!SBML_DOT__peg_._938.
- H2O [cytosol] + ATP [cytosol] + met-L-ala-L [extracellular] → ADP [cytosol] + Phosphate [cytosol] + H+ [cytosol] + met-L-ala-L [cytosol]. Dipeptide transport via ABC system (met-ala) (EC 3.A.1.5.-), encoded by 1596__SBML_DOT!SBML_DOT__peg_._1542 or 1596__SBML_DOT!SBML_DOT__peg_._1540 or 1596__SBML_DOT!SBML_DOT__peg_._1543 or (1596__SBML_DOT!SBML_DOT__peg_._1538 or 1596__SBML_DOT!SBML_DOT__peg_._1539 or 1596__SBML_DOT!SBML_DOT__peg_._2360 or 1596__SBML_DOT!SBML_DOT__peg_._2448).
- H2O [cytosol] + ATP [cytosol] + gly-asn-L [extracellular] → ADP [cytosol] + Phosphate [cytosol] + H+ [cytosol] + gly-asn-L [cytosol]. Dipeptide transport via ABC system (gly-asn) (EC 3.A.1.5.-), encoded by 1596__SBML_DOT!SBML_DOT__peg_._1542 or 1596__SBML_DOT!SBML_DOT__peg_._1540 or 1596__SBML_DOT!SBML_DOT__peg_._1543 or (1596__SBML_DOT!SBML_DOT__peg_._1538 or 1596__SBML_DOT!SBML_DOT__peg_._1539 or 1596__SBML_DOT!SBML_DOT__peg_._2360 or 1596__SBML_DOT!SBML_DOT__peg_._2448).
- K+ [extracellular] ⇌ K+ [cytosol]. Potassium uptake (EC 1.A.1.-.-), encoded by 1596__SBML_DOT!SBML_DOT__peg_._2239.
- H2O [cytosol] + ATP [cytosol] + Ala-His [extracellular] → ADP [cytosol] + Phosphate [cytosol] + H+ [cytosol] + Ala-His [cytosol]. oligopeptide-transporting ATPase (EC 3.6.3.23, 3.A.1.5.-), encoded by 1596__SBML_DOT!SBML_DOT__peg_._1542 or 1596__SBML_DOT!SBML_DOT__peg_._1540 or 1596__SBML_DOT!SBML_DOT__peg_._1543 or (1596__SBML_DOT!SBML_DOT__peg_._1538 or 1596__SBML_DOT!SBML_DOT__peg_._1539 or 1596__SBML_DOT!SBML_DOT__peg_._2360 or 1596__SBML_DOT!SBML_DOT__peg_._2448).
- CO2 [extracellular] ⇌ CO2 [cytosol]. CO2 transporter via diffusion, no gene assigned.
- H+ [extracellular] + L-Valine [extracellular] → H+ [cytosol] + L-Valine [cytosol]. L-valine transport in via proton symport, no gene assigned.
- Menaquinone 7 [extracellular] → Menaquinone 7 [cytosol]. Menaquinone transport, no gene assigned.
- H2O [cytosol] + ATP [cytosol] + Spermidine [extracellular] → ADP [cytosol] + Phosphate [cytosol] + H+ [cytosol] + Spermidine [cytosol]. spermidine transport via ABC system (EC 3.6.3.31), no gene assigned.
- Nicotinamide ribonucleotide [extracellular] → Nicotinamide ribonucleotide [cytosol]. NMN permease, no gene assigned.
- PAN [extracellular] + Na+ [extracellular] → PAN [cytosol] + Na+ [cytosol]. Pantothenate sodium symporter, no gene assigned.
- H+ [extracellular] + ocdca [extracellular] → H+ [cytosol] + ocdca [cytosol]. Octadecanoate transport via proton symport, no gene assigned.
- H+ [extracellular] + Riboflavin [extracellular] → H+ [cytosol] + Riboflavin [cytosol]. riboflavin transport in via proton symport, no gene assigned.
- Mn2+ [extracellular] + H+ [extracellular] → Mn2+ [cytosol] + H+ [cytosol]. manganese transport in via proton symport (EC 2.A.55.-.-), no gene assigned.
- Sulfate [extracellular] + H+ [extracellular] → Sulfate [cytosol] + H+ [cytosol]. sulfate transport in via proton symport (EC 2.A.53.-.-), no gene assigned.
- L-Arginine [extracellular] + H+ [extracellular] → L-Arginine [cytosol] + H+ [cytosol]. ARGt2, no gene assigned.
- NAD [cytosol] + 2.8 H+ [extracellular] + 2-Demethylmenaquinol 8 [cytosol] → NADH [cytosol] + 3.8 H+ [cytosol] + 2-Demethylmenaquinone 8 [cytosol]. NADH dehydrogenase (demethylmenaquinone-8 & 2.8 protons) (EC 1.6.5.3), no gene assigned.
- Cl- [extracellular] → Cl- [cytosol]. chlorideion transport out via diffusion, no gene assigned.
- H+ [extracellular] + Putrescine [extracellular] → H+ [cytosol] + Putrescine [cytosol]. Transport of putrescine, extracellular, no gene assigned.
- H2O [cytosol] + ATP [cytosol] + Heme [extracellular] → ADP [cytosol] + Phosphate [cytosol] + Heme [cytosol] + H+ [cytosol]. Heme transport via ABC system, no gene assigned.
- H+ [extracellular] + Folate [extracellular] → H+ [cytosol] + Folate [cytosol]. folate transport via proton simport, no gene assigned.
- L-Lysine [extracellular] + H+ [extracellular] → L-Lysine [cytosol] + H+ [cytosol]. L-lysine reversible transport via proton symport, no gene assigned.
- H+ [extracellular] + Thiamin [extracellular] → H+ [cytosol] + Thiamin [cytosol]. Thiamine transporter, no gene assigned.
- H+ [extracellular] + L-Isoleucine [extracellular] → H+ [cytosol] + L-Isoleucine [cytosol]. Branched chain amino acid:H+ symporter (Isoleucine), no gene assigned.
- L-Tryptophan [extracellular] + H+ [extracellular] → L-Tryptophan [cytosol] + H+ [cytosol]. L-tryptophan transport in via proton symport (EC 2.A.3.1.-), no gene assigned.
- Ca2+ [extracellular] + H+ [cytosol] → Ca2+ [cytosol] + H+ [extracellular]. calcium transport in/out via proton antiporter (EC 2.A.19.-.-), no gene assigned.
- H2O [cytosol] + ATP [cytosol] + meso-2,6-Diaminopimelate [extracellular] → ADP [cytosol] + Phosphate [cytosol] + H+ [cytosol] + meso-2,6-Diaminopimelate [cytosol]. M-diaminopimelic acid ABC transport (EC 7.4.2.-), no gene assigned.
- H2O [cytosol] + ATP [cytosol] + Cu2+ [extracellular] → ADP [cytosol] + Phosphate [cytosol] + Cu2+ [cytosol] + H+ [cytosol]. Copper transport via ABC system, encoded by 1596__SBML_DOT!SBML_DOT__peg_._2176 or 1596__SBML_DOT!SBML_DOT__peg_._2371.
- H2O [cytosol] + ATP [cytosol] + Cu2+ [cytosol] → ADP [cytosol] + Phosphate [cytosol] + Cu2+ [extracellular] + H+ [cytosol]. Copper-transporting ATPase (EC 3.6.3.-, 3.6.3.4, 3.A.3.-.-), encoded by 1596__SBML_DOT!SBML_DOT__peg_._2176 or 1596__SBML_DOT!SBML_DOT__peg_._2371.
- H2O [cytosol] + ATP [cytosol] + Mg [extracellular] → ADP [cytosol] + Phosphate [cytosol] + H+ [cytosol] + Mg [cytosol]. Mg2+-importing ATPase (EC 3.6.3.2, 7.2.2.m), no gene assigned.
- Mg [cytosol] ⇌ Mg [extracellular]. magnesium transport in/out via permease (no H+) (EC 1.A.35.-.-), encoded by 1596__SBML_DOT!SBML_DOT__peg_._2214.

Subsystem: Transport